One subsystem of SRR9205626.asm1 (Gibbons-Lab/2021_microbiome_course_data), a genome-scale metabolic model of an organism or community that the file does not name: 6 reactions and 6 genes.
The model file names no subsystems; reactions are grouped by the subsystem or pathway that their identifiers have in BiGG, VMH, KEGG or MetaCyc, so a group may be only a fragment of its pathway.

reaction | equation | compartment | EC | gene rule | PMID
Se-Adenosylselenohomocysteine hydrolase | H2O + Se-Adenosylselenohomocysteine => Adenosine + Selenohomocysteine | cytosol | 3.3.1.1 | k141_66_42 | -
Se-Adenosylselenohomocysteine hydrolase | H2O + Se-Adenosylselenohomocysteine <=> Adenosine + Selenohomocysteine | cytosol | 3.3.1.1 | k141_66_42 | -
Selenate adenylyltransferase | ATP + H+ + Selenate => Adenylylselenate + Diphosphate | cytosol | 2.7.7.4 | k141_8_73 or (k141_8_74 and k141_8_75) | -
Adenylyl-selenate kinase | Adenylylselenate + ATP => 3'-Phosphoadenylylselenate + ADP + H+ | cytosol | 2.7.1.25 | k141_8_73 or (k141_8_74 and k141_8_75) | -
O3-Acetyl-L-serine acetate-lyase (adding hydrogen sulfide), cytosol | O-Acetyl-L-serine + Selenide => Acetate + Selenocysteine | cytosol | 2.5.1.47 | k141_10_120 | -
Selenocysteine lyase (nadph) | NADPH + Selenocysteine => L-Alanine + NADP+ + Selenide | cytosol | - | k141_79_61 | -

Subsystem: Selenoamino acid metabolism